One subsystem of Path2Models BMID000000140967, a genome-scale metabolic model of Thermaerobacter marianensis (strain ATCC 700841 / DSM 12885 / JCM 10246 / 7p75a): 3 reactions and 5 genes.
The model assigns no subsystems; reactions are grouped by the KEGG pathway of their KEGG reaction, so a group may be only a fragment of its pathway. Arrows are two-way because the pipeline did not curate directions.

- H(+) + NADH(2-) + retinal <=> all-trans-retinol + NAD(+) in the intracellular. retinol:NAD+ oxidoreductase (EC 1.1.1.1, 1.1.1.105), encoded by Tmar_1804 or Tmar_1863 or Tmar_2126. KEGG R02124.
- H(+) + retinal + NADPH <=> all-trans-retinol + NADP(+) in the intracellular. retinol: NADP+ oxidoreductase (EC 1.1.1.-, 1.1.1.105, 1.1.1.300), encoded by Tmar_1804 or Tmar_1863 or Tmar_2126. KEGG R08379.
- H2O + all-trans-retinyl palmitate <=> H(+) + palmitate + all-trans-retinol in the intracellular. retinyl-palmitate palmitohydrolase (EC 3.1.1.-, 3.1.1.1, 3.1.1.13, 3.1.1.21, 3.1.1.3, 3.1.1.64), encoded by MetaCyc_GHKT_660_MONOMER or MetaCyc_GHKT_760_MONOMER. KEGG R02368.

Subsystem: Retinol metabolism